# Cardiolipin Biosynthesis CL(i-12:0/a-15:0/i-14:0/a-13:0)[rac] (SMP0415726)

Organism: Mus musculus
Category: Metabolite Pathway / Metabolic

## Summary
Cardiolipin (CL) is an important component of the inner mitochondrial membrane where it constitutes about 20% of the total lipid composition. It is essential for the optimal function of numerous enzymes that are involved in mitochondrial energy metabolism (Wikipedia). Cardiolipin biosynthesis occurs mainly in the mitochondria, but there also exists an alternative synthesis route for CDP-diacylglycerol that takes place in the endoplasmic reticulum. This second route may supplement this pathway. All membrane-localized enzymes are coloured dark green in the image. First, dihydroxyacetone phosphate (or glycerone phosphate) from glycolysis is used by the cytosolic enzyme glycerol-3-phosphate dehydrogenase [NAD(+)] to synthesize sn-glycerol 3-phosphate. Second, the mitochondrial outer membrane enzyme glycerol-3-phosphate acyltransferase esterifies an acyl-group to the sn-1 position of sn-glycerol 3-phosphate to form 1-acyl-sn-glycerol 3-phosphate (lysophosphatidic acid or LPA). Third, the enzyme 1-acyl-sn-glycerol-3-phosphate acyltransferase converts LPA into phosphatidic acid (PA or 1,2-diacyl-sn-glycerol 3-phosphate) by esterifying an acyl-group to the sn-2 position of the glycerol backbone. PA is then transferred to the inner mitochondrial membrane to continue cardiolipin synthesis. Fourth, magnesium-dependent phosphatidate cytidylyltransferase catalyzes the conversion of PA into CDP-diacylglycerol. Fifth, CDP-diacylglycerol--glycerol-3-phosphate 3-phosphatidyltransferase synthesizes phosphatidylglycerophosphate (PGP). Sixth, phosphatidylglycerophosphatase and protein-tyrosine phosphatase dephosphorylates PGP to form phosphatidylglycerol (PG). Last, cardiolipin synthase catalyzes the synthesis of cardiolipin by transferring a phosphatidyl group from a second CDP-diacylglycerol to PG. It requires a divalent metal cation cofactor.

## References
PMID 3027100, PMID 3755721, PMID 3015943, PMID 1721057, PMID 16682971, PMID 16141072